KBase model GCF_001007995.1: Peptidoglycan biosynthesis
Organism: Deinococcus soli (ex Cha et al. 2016)
7 reactions and 4 genes.
The model file names no subsystems; reactions are grouped by the subsystem or pathway that their identifiers have in BiGG, VMH, KEGG or MetaCyc, so a group may be only a fragment of its pathway.

reaction | equation | compartment | EC | gene rule | PMID
rxn03901_c0: Undecaprenyl-diphosphate phosphohydrolase | H2O + Bactoprenyl diphosphate → Phosphate + 2 H+ + Undecaprenylphosphate | cytosol | 3.6.1.27 | SY84_RS02410 | -
rxn03903_c0: UDPMurAc(oyl-L-Ala-D-gamma-Glu-L-Lys-D-Ala-D-Ala):undecaprenyl-phosphate phospho-N-acetylmuramoyl-pentapeptide-transferase | Undecaprenylphosphate + UDPMurAc(oyl-L-Ala-D-gamma-Glu-L-Lys-D-Ala-D-Ala) ⇌ UMP + MurAc(oyl-L-Ala-D-gamma-Glu-L-Lys-D-Ala-D-Ala)-diphospho- undecaprenol | cytosol | 2.7.8.13 | SY84_RS03420 | -
rxn03904_c0: UDP-N-acetylmuramoyl-L-alanyl-gamma-D-glutamyl-meso-2,6-diaminopimeloyl-D-alanyl-D-alanine:undecaprenyl-phosphate phospho-N-acetylmuramoyl-pentapeptide-transferase | Undecaprenylphosphate + UDP-N-acetylmuramoyl-L-alanyl-D-glutamyl-6-carboxy-L-lysyl-D-alanyl- D-alanine ⇌ UMP + Undecaprenyl-diphospho-N-acetylmuramoyl-L-alanyl-D-glutamyl-meso-2-6-diaminopimeloyl-D-alanyl-D-alanine | cytosol | 2.7.8.13 | SY84_RS03420 | -
rxn03408_c0: UDP-N-acetyl-D-glucosamine:undecaprenyl-diphospho-N-acetylmuramoyl-L-alanyl-gamma-D-glutamyl-meso-2,6-diaminopimeloyl-D-alanyl-D-alanine 4-beta-N-acetylglucosaminlytransferase | UDP-N-acetylglucosamine + Undecaprenyl-diphospho-N-acetylmuramoyl-L-alanyl-D-glutamyl-meso-2-6-diaminopimeloyl-D-alanyl-D-alanine ⇌ UDP + Undecaprenyl-diphospho-N-acetylmuramoyl--N-acetylglucosamine-L-ala-D-glu-meso-2-6-diaminopimeloyl-D-ala-D-ala | cytosol | 2.4.1.227 | SY84_RS02740 | -
rxn03409_c0: Undecaprenyl-diphospho-N-acetylmuramoyl-(N-acetylglucosamine)- | ATP + NH3 + Undecaprenyl-diphospho-N-acetylmuramoyl--N-acetylglucosamine-L-ala-D-glu-meso-2-6-diaminopimeloyl-D-ala-D-ala → ADP + Phosphate + H+ + Undecaprenyl-diphospho-N-acetylmuramoyl-(N-acetylglucosamine)-L-alanyl-D-glutaminyl-meso-2,6-diaminopimeloyl-D-alanyl-D-alanine | cytosol | 6.3.1.2 | SY84_RS14325 | -
rxn03933_c0: UDP-N-acetyl-D-glucosamine:N-acetyl-alpha-D-muramyl(oyl-L-Ala-gamma-D-Glu-L-Lys-D-Ala-D-Ala)-diphosphoundecaprenol 4-beta-N-acetylglucosaminlytransferase | UDP-N-acetylglucosamine + MurAc(oyl-L-Ala-D-gamma-Glu-L-Lys-D-Ala-D-Ala)-diphospho- undecaprenol ⇌ UDP + Undecaprenyl-diphospho-N-acetylmuramoyl-(N-acetylglucosamine)-L-alanyl-gamma-D-glutamyl-L-lysyl-D-alanyl-D-alanine | cytosol | 2.4.1.227 | SY84_RS02740 | -
rxn03407_c0: Undecaprenyl-diphospho-N-acetylmuramoyl-(N-acetylglucosamine)-L-alanyl-gamma-D-glutamyl-L-lysyl-D-alanyl-D-alanine:ammonia ligase (ADP-forming) | ATP + NH3 + Undecaprenyl-diphospho-N-acetylmuramoyl-(N-acetylglucosamine)-L-alanyl-gamma-D-glutamyl-L-lysyl-D-alanyl-D-alanine → ADP + Phosphate + H+ + Undecaprenyl-diphospho-N-acetylmuramoyl-(N-acetylglucosamine)-L-alanyl-D-isoglutaminyl-L-lysyl-D-alanyl-D-alanine | cytosol | 6.3.5.- | SY84_RS14325 | -